GCA_900447045.1 (dienerlab/2026_strain_course): Escherichia coli serotype O:1B/Salmonella enterica serotype O:42 O antigen biosynthesis
Organism: an organism or community that the file does not name
3 reactions and 1 gene.

1. UDP-N-acetyl-D-glucosamine 2-epimerase (rxn00292_c0), EC 5.1.3.14
   H2O + UDP-N-acetylglucosamine -> UDP + N-Acetyl-D-mannosamine  (cytosol)

2. UDP-N-acetyl-D-glucosamine 2-epimerase (rxn00297_c0), EC 5.1.3.14
   UDP-N-acetylglucosamine <-> UDP-N-acetyl-D-mannosamine  (cytosol)
   Genes: UAWH01000005_1_238

3. N-acetyl-D-mannosamine N-acetylmannosaminohydrolase (rxn01953_c0), EC 5.1.3.14
   H2O + UDP-N-acetyl-D-mannosamine -> UDP + N-Acetyl-D-mannosamine  (cytosol)
   Genes: UAWH01000005_1_238